Leukotriene metabolism in Homo sapiens (part 2 of 2)
Subsystem of blankName (saracardoso/Metabolic_Models), a genome-scale metabolic model of Homo sapiens. It holds 169 reactions and 205 genes.

- 5-oxo-12(R)-hydroxy-eicosa-(8E,10E,14Z)-trienoyl-CoA + AMP + PPi => 6,7-dihydro-5-oxo-LTB4 + ATP + CoA in the peroxisome. MAR01160 (EC 6.2.1.3), encoded by ACSL4 or ACSBG1 or ACSL3 or ACSBG2 or SLC27A2 or ACSL1 or ACSL6 or ACSL5 or MEIKIN. PMID 9784915. Closed in the default model.
- 5-oxo-12(R)-hydroxy-eicosa-(8E,10E,14Z)-trienoyl-CoA + O2 => 5-oxo-12(R)-hydroxy-eicosa-(2E,8E,10E,14Z)-tetraenoyl-CoA + H2O2 in the mitochondria. MAR01161 (EC 1.3.3.6), encoded by ACOX3 or ACOX1. PMID 7649996.
- 5-oxo-12(R)-hydroxy-eicosa-(2E,8E,10E,14Z)-tetraenoyl-CoA + H2O => 3(S),12(R)-dihydroxy-5-oxo-eicosa-(8E,10E,14Z)-trienoyl-CoA in the mitochondria. MAR01163 (EC 4.2.1.17), encoded by HADHA and EHHADH and ECHS1. PMID 7649996.
- 3(S),12(R)-dihydroxy-5-oxo-eicosa-(8E,10E,14Z)-trienoyl-CoA + NAD+ => 3,5-dioxo-12(R)-hydroxy-eicosa-(8E,10E,14Z)-trienoyl-CoA + H+ + NADH in the mitochondria. MAR01165 (EC 1.1.1.35, 1.1.1.211), encoded by HSD17B10 and HADHA and HADH. PMID 7649996.
- 3,5-dioxo-12(R)-hydroxy-eicosa-(8E,10E,14Z)-trienoyl-CoA + CoA => 3-oxo-10(R)-hydroxy-octadeca-(6E,8E,12Z)-trienoyl-CoA + acetyl-CoA in the mitochondria. MAR01167 (EC 2.3.1.16, 1.1.1.211), encoded by HADHA and HADHB and ACAA2. PMID 7649996.
- 3-oxo-10(R)-hydroxy-octadeca-(6E,8E,12Z)-trienoyl-CoA + H2O => 3-oxo-10(R)-hydroxy-octadeca-(6E,8E,12Z)-trienoate + CoA + H+ in the mitochondria. MAR01170 (EC 3.1.2.2), encoded by ACOT7 or ACOT2 or BAAT or ACOT4 or ACOT1 or ACOT6. PMID 11673457.
- 5-oxo-12(R)-hydroxy-eicosa-(8E,10E,14Z)-trienoyl-CoA + O2 => 5-oxo-12(R)-hydroxy-eicosa-(2E,8E,10E,14Z)-tetraenoyl-CoA + H2O2 in the peroxisome. MAR01162 (EC 1.3.3.6), encoded by ACOX3 or ACOX1. PMID 7649996.
- 5-oxo-12(R)-hydroxy-eicosa-(2E,8E,10E,14Z)-tetraenoyl-CoA + H2O => 3(S),12(R)-dihydroxy-5-oxo-eicosa-(8E,10E,14Z)-trienoyl-CoA in the peroxisome. MAR01164 (EC 4.2.1.17), encoded by HADHA and EHHADH and ECI1 and ECI2. PMID 7649996.
- 3(S),12(R)-dihydroxy-5-oxo-eicosa-(8E,10E,14Z)-trienoyl-CoA + NAD+ => 3,5-dioxo-12(R)-hydroxy-eicosa-(8E,10E,14Z)-trienoyl-CoA + H+ + NADH in the peroxisome. MAR01166 (EC 1.1.1.35, 1.1.1.211), encoded by ACAA1 and EHHADH and HSD17B4. PMID 7649996.
- 3,5-dioxo-12(R)-hydroxy-eicosa-(8E,10E,14Z)-trienoyl-CoA + CoA => 3-oxo-10(R)-hydroxy-octadeca-(6E,8E,12Z)-trienoyl-CoA + acetyl-CoA in the peroxisome. MAR01168 (EC 2.3.1.16), encoded by ACAA1 and MYO5B. PMID 7649996.
- 3-oxo-10(R)-hydroxy-octadeca-(6E,8E,12Z)-trienoyl-CoA + H2O => 3-oxo-10(R)-hydroxy-octadeca-(6E,8E,12Z)-trienoate + CoA + H+ in the peroxisome. MAR01171 (EC 3.1.2.2), encoded by ACOT7 or ACOT2 or BAAT or ACOT4 or ACOT1 or ACOT6. PMID 11673457.
- 5-oxo-(6E)-12-epi-LTB4 <=> 5-oxo-12-HETE in the cytosol. MAR01186, no gene assigned. PMID 1326548, 7929234.
- 5-oxo-(6E)-12-epi-LTB4 + H+ + NADPH <=> 6-trans-12-epi-LTB4 + NADP+ in the cytosol. MAR01190 (EC 1.1.1.184), encoded by DHRS4 or CBR1 or CBR3. PMID 9694844.
- 5-oxo-(6E)-12-epi-LTB4 + H+ + NADPH <=> 6-trans-12-epi-LTB4 + NADP+ in the mitochondria. MAR01191 (EC 1.1.1.184), encoded by DHRS4 or CBR1 or CBR3. PMID 9694844.
- 5-oxo-(6E)-12-epi-LTB4 + H+ + NADPH <=> 6-trans-12-epi-LTB4 + NADP+ in the peroxisome. MAR01192 (EC 1.1.1.184), encoded by DHRS4 or CBR1 or CBR3. PMID 9694844.
- 5-oxo-(6E)-12-epi-LTB4 + H+ + NADPH <=> 6,7-dihydro-5-oxo-12-epi-LTB4 + NADP+ in the cytosol. MAR01193 (EC 1.14.14.1), encoded by CYP3A43 or CYP2D6 or CYP3A5 or CYP2C18 or CYP2E1 or CYP2J2 or CYP19A1 or CYP1B1 or CYP2C9 or CYP2C8 or CYP1A1 or CYP1A2 or CYP4B1 or CYP2U1 or CYP3A4 or CYP3A7 or CYP2C19 or CYP2S1 or CYP4F11 or CYP4Z1 or CYP4F12 or CYP4X1 or CYP4F8 or CYP2B6 or CYP2F1 or CYP2A13 or CYP2A7 or CYP2A6 or CYP3A7-CYP3A51P. PMID 9694844.
- 6,7-dihydro-12-epi-LTB4 + NADP+ <=> 6,7-dihydro-5-oxo-12-epi-LTB4 + H+ + NADPH in the cytosol. MAR01197, no gene assigned.
- 5-oxo-12(S)-hydroxy-eicosa-(8E,10E,14Z)-trienoyl-CoA + AMP + PPi <=> 6,7-dihydro-5-oxo-12-epi-LTB4 + ATP + CoA in the cytosol. MAR01200 (EC 6.2.1.3), encoded by ACSL4 or ACSBG1 or ACSL3 or ACSBG2 or SLC27A2 or ACSL1 or ACSL6 or ACSL5 or MEIKIN. PMID 9784915.
- 5-oxo-(6E)-12-epi-LTB4 + H+ + NADPH <=> 6,7-dihydro-5-oxo-12-epi-LTB4 + NADP+ in the mitochondria. MAR01194 (EC 1.14.14.1), encoded by CYP3A43 or CYP2D6 or CYP3A5 or CYP2C18 or CYP2E1 or CYP2J2 or CYP19A1 or CYP1B1 or CYP2C9 or CYP2C8 or CYP1A1 or CYP1A2 or CYP4B1 or CYP2U1 or CYP3A4 or CYP3A7 or CYP2C19 or CYP2S1 or CYP4F11 or CYP4Z1 or CYP4F12 or CYP4X1 or CYP4F8 or CYP2B6 or CYP2F1 or CYP2A13 or CYP2A7 or CYP2A6 or CYP3A7-CYP3A51P. PMID 9694844.
- 6,7-dihydro-12-epi-LTB4 + NADP+ <=> 6,7-dihydro-5-oxo-12-epi-LTB4 + H+ + NADPH in the mitochondria. MAR01198, no gene assigned.
- 5-oxo-12(S)-hydroxy-eicosa-(8E,10E,14Z)-trienoyl-CoA + AMP + PPi <=> 6,7-dihydro-5-oxo-12-epi-LTB4 + ATP + CoA in the mitochondria. MAR01201 (EC 6.2.1.3), encoded by ACSL4 or ACSBG1 or ACSL3 or ACSBG2 or SLC27A2 or ACSL1 or ACSL6 or ACSL5 or MEIKIN. PMID 9784915.
- 5-oxo-(6E)-12-epi-LTB4 + H+ + NADPH <=> 6,7-dihydro-5-oxo-12-epi-LTB4 + NADP+ in the endoplasmic reticulum. MAR01195 (EC 1.14.14.1), encoded by CYP3A43 or CYP2D6 or CYP3A5 or CYP2C18 or CYP2E1 or CYP2J2 or CYP19A1 or CYP1B1 or CYP2C9 or CYP2C8 or CYP1A1 or CYP1A2 or CYP4B1 or CYP2U1 or CYP3A4 or CYP3A7 or CYP2C19 or CYP2S1 or CYP4F11 or CYP4Z1 or CYP4F12 or CYP4X1 or CYP4F8 or CYP2B6 or CYP2F1 or CYP2A13 or CYP2A7 or CYP2A6 or CYP3A7-CYP3A51P. PMID 9694844.
- 5-oxo-12(S)-hydroxy-eicosa-(8E,10E,14Z)-trienoyl-CoA + AMP + PPi <=> 6,7-dihydro-5-oxo-12-epi-LTB4 + ATP + CoA in the endoplasmic reticulum. MAR01202 (EC 6.2.1.3), encoded by ACSL4 or ACSBG1 or ACSL3 or ACSBG2 or SLC27A2 or ACSL1 or ACSL6 or ACSL5 or MEIKIN. PMID 9784915.
- 5-oxo-(6E)-12-epi-LTB4 + H+ + NADPH <=> 6,7-dihydro-5-oxo-12-epi-LTB4 + NADP+ in the peroxisome. MAR01196 (EC 1.14.14.1), encoded by CYP3A43 or CYP2D6 or CYP3A5 or CYP2C18 or CYP2E1 or CYP2J2 or CYP19A1 or CYP1B1 or CYP2C9 or CYP2C8 or CYP1A1 or CYP1A2 or CYP4B1 or CYP2U1 or CYP3A4 or CYP3A7 or CYP2C19 or CYP2S1 or CYP4F11 or CYP4Z1 or CYP4F12 or CYP4X1 or CYP4F8 or CYP2B6 or CYP2F1 or CYP2A13 or CYP2A7 or CYP2A6 or CYP3A7-CYP3A51P. PMID 9694844.
- 6,7-dihydro-12-epi-LTB4 + NADP+ <=> 6,7-dihydro-5-oxo-12-epi-LTB4 + H+ + NADPH in the peroxisome. MAR01199, no gene assigned.
- 5-oxo-12(S)-hydroxy-eicosa-(8E,10E,14Z)-trienoyl-CoA + AMP + PPi <=> 6,7-dihydro-5-oxo-12-epi-LTB4 + ATP + CoA in the peroxisome. MAR01203 (EC 6.2.1.3), encoded by ACSL4 or ACSBG1 or ACSL3 or ACSBG2 or SLC27A2 or ACSL1 or ACSL6 or ACSL5 or MEIKIN. PMID 9784915.
- 5-oxo-12(S)-hydroxy-eicosa-(8E,10E,14Z)-trienoyl-CoA + O2 => 5-oxo-12(S)-hydroxy-eicosa-(2E,8E,10E,14Z)-tetraenoyl-CoA + H2O2 in the mitochondria. MAR01204 (EC 1.3.3.6), encoded by ACOX3 or ACOX1. PMID 7649996.
- 5-oxo-12(S)-hydroxy-eicosa-(2E,8E,10E,14Z)-tetraenoyl-CoA + H2O => 3(S),12(S)-dihydroxy-5-oxo-eicosa-(8E,10E,14Z)-trienoyl-CoA in the mitochondria. MAR01206 (EC 4.2.1.17), encoded by HADHA and EHHADH and ECHS1. PMID 7649996.
- 3(S),12(S)-dihydroxy-5-oxo-eicosa-(8E,10E,14Z)-trienoyl-CoA + NAD+ => 3,5-dioxo-12(S)-hydroxy-eicosa-(8E,10E,14Z)-trienoyl-CoA + H+ + NADH in the mitochondria. MAR01208 (EC 1.1.1.35, 1.1.1.211), encoded by HSD17B10 and HADHA and HADH. PMID 7649996.
- 3,5-dioxo-12(S)-hydroxy-eicosa-(8E,10E,14Z)-trienoyl-CoA + CoA => 3-oxo-10(S)-hydroxy-octadeca-(6E,8E,12Z)-trienoyl-CoA + acetyl-CoA in the mitochondria. MAR01210 (EC 2.3.1.16, 1.1.1.211), encoded by HADHA and HADHB and ACAA2. PMID 7649996.
- 3-oxo-10(S)-hydroxy-octadeca-(6E,8E,12Z)-trienoyl-CoA + H2O => 3-oxo-10(S)-hydroxy-octadeca-(6E,8E,12Z)-trienoate + CoA + H+ in the mitochondria. MAR01212 (EC 3.1.2.2), encoded by ACOT7 or ACOT2 or BAAT or ACOT4 or ACOT1 or ACOT6. PMID 11673457.
- 5-oxo-12(S)-hydroxy-eicosa-(8E,10E,14Z)-trienoyl-CoA + O2 => 5-oxo-12(S)-hydroxy-eicosa-(2E,8E,10E,14Z)-tetraenoyl-CoA + H2O2 in the peroxisome. MAR01205 (EC 1.3.3.6), encoded by ACOX3 or ACOX1. PMID 7649996.
- 5-oxo-12(S)-hydroxy-eicosa-(2E,8E,10E,14Z)-tetraenoyl-CoA + H2O => 3(S),12(S)-dihydroxy-5-oxo-eicosa-(8E,10E,14Z)-trienoyl-CoA in the peroxisome. MAR01207 (EC 4.2.1.17), encoded by HADHA and EHHADH and ECI1 and ECI2. PMID 7649996.
- 3(S),12(S)-dihydroxy-5-oxo-eicosa-(8E,10E,14Z)-trienoyl-CoA + NAD+ => 3,5-dioxo-12(S)-hydroxy-eicosa-(8E,10E,14Z)-trienoyl-CoA + H+ + NADH in the peroxisome. MAR01209 (EC 1.1.1.35, 1.1.1.211), encoded by ACAA1 and EHHADH and HSD17B4. PMID 7649996.
- 3,5-dioxo-12(S)-hydroxy-eicosa-(8E,10E,14Z)-trienoyl-CoA + CoA => 3-oxo-10(S)-hydroxy-octadeca-(6E,8E,12Z)-trienoyl-CoA + acetyl-CoA in the peroxisome. MAR01211 (EC 2.3.1.16), encoded by ACAA1 and MYO5B. PMID 7649996.
- 3-oxo-10(S)-hydroxy-octadeca-(6E,8E,12Z)-trienoyl-CoA + H2O => 3-oxo-10(S)-hydroxy-octadeca-(6E,8E,12Z)-trienoate + CoA + H+ in the peroxisome. MAR01213 (EC 3.1.2.2), encoded by ACOT7 or ACOT2 or BAAT or ACOT4 or ACOT1 or ACOT6. PMID 11673457.
- 20-COOH-10,11-dihydro-LTB4 + NADP+ => 20-COOH-LTB4 + H+ + NADPH in the mitochondria. MAR01245 (EC 1.1.1.184), encoded by DHRS4 or CBR1 or CBR3. PMID 9862787, 8847485. Closed in the default model.
- 20-COOH-LTB4 + CoA + FAD + H2O + NAD+ => 18-COOH-LTB4 + acetyl-CoA + FADH2 + H+ + NADH in the mitochondria. MAR01247, no gene assigned.
- 20-COOH-LTB4 + ATP + CoA <=> 20-CoA-20-oxo-LTB4 + AMP + PPi in the mitochondria. MAR01249 (EC 6.2.1.3), encoded by ACSL4 or ACSBG1 or ACSL3 or ACSBG2 or SLC27A2 or ACSL1 or ACSL6 or ACSL5 or MEIKIN. PMID 9784915.
- 20-CoA-20-oxo-LTB4 + O2 => (18E)-20-oxo-20-CoA-LTB4 + H2O2 in the mitochondria. MAR01253 (EC 1.3.3.6), encoded by ACOX3 or ACOX1. PMID 12054595.
- (18E)-20-oxo-20-CoA-LTB4 + H2O => 20-CoA-20-oxo-18r-hydroxy-LTB4 in the mitochondria. MAR01255 (EC 4.2.1.17), encoded by HADHA and EHHADH and ECHS1. PMID 12054595.
- 20-CoA-20-oxo-18r-hydroxy-LTB4 + NAD+ => 18,20-dioxo-20-CoA-LTB4 + H+ + NADH in the mitochondria. MAR01257 (EC 1.1.1.35, 1.1.1.211), encoded by HSD17B10 and HADHA and HADH. PMID 12054595.
- 18,20-dioxo-20-CoA-LTB4 + CoA => 18-CoA-18-oxo-dinor-LTB4 + acetyl-CoA in the mitochondria. MAR01259 (EC 2.3.1.16, 1.1.1.211), encoded by HADHA and HADHB and ACAA2. PMID 12054595.
- 18-CoA-18-oxo-dinor-LTB4 + H2O => CoA + H+ + omega-carboxy-trinor-LTB4 in the mitochondria. MAR01261 (EC 3.1.2.2), encoded by ACOT7 or ACOT2 or BAAT or ACOT4 or ACOT1 or ACOT6. PMID 11673457.
- 20-COOH-10,11-dihydro-LTB4 + NADP+ => 20-COOH-LTB4 + H+ + NADPH in the peroxisome. MAR01246 (EC 1.1.1.184), encoded by DHRS4 or CBR1 or CBR3. PMID 9862787, 8847485.
- 20-COOH-LTB4 + ATP + CoA <=> 20-CoA-20-oxo-LTB4 + AMP + PPi in the peroxisome. MAR01251 (EC 6.2.1.3), encoded by ACSL4 or ACSBG1 or ACSL3 or ACSBG2 or SLC27A2 or ACSL1 or ACSL6 or ACSL5 or MEIKIN. PMID 9784915.
- 20-CoA-20-oxo-LTB4 + O2 => (18E)-20-oxo-20-CoA-LTB4 + H2O2 in the peroxisome. MAR01254 (EC 1.3.3.6), encoded by ACOX3 or ACOX1. PMID 12054595.
- (18E)-20-oxo-20-CoA-LTB4 + H2O => 20-CoA-20-oxo-18r-hydroxy-LTB4 in the peroxisome. MAR01256 (EC 4.2.1.17), encoded by HADHA and EHHADH and ECI1 and ECI2. PMID 12054595.
- 20-CoA-20-oxo-18r-hydroxy-LTB4 + NAD+ => 18,20-dioxo-20-CoA-LTB4 + H+ + NADH in the peroxisome. MAR01258 (EC 1.1.1.35, 1.1.1.211), encoded by ACAA1 and EHHADH and HSD17B4. PMID 12054595.
- 18,20-dioxo-20-CoA-LTB4 + CoA => 18-CoA-18-oxo-dinor-LTB4 + acetyl-CoA in the peroxisome. MAR01260 (EC 2.3.1.16), encoded by ACAA1 and MYO5B. PMID 12054595.
- 18-CoA-18-oxo-dinor-LTB4 + H2O => CoA + H+ + omega-carboxy-trinor-LTB4 in the peroxisome. MAR01262 (EC 3.1.2.2), encoded by ACOT7 or ACOT2 or BAAT or ACOT4 or ACOT1 or ACOT6. PMID 11673457.
- 20-COOH-LTB4 + ATP + CoA => 20-CoA-20-oxo-LTB4 + AMP + PPi in the endoplasmic reticulum. MAR01250 (EC 6.2.1.3), encoded by ACSL4 or ACSBG1 or ACSL3 or ACSBG2 or SLC27A2 or ACSL1 or ACSL6 or ACSL5 or MEIKIN. PMID 9784915. Closed in the default model.
- 10,11-dihydro-LTB4-CoA + AMP + PPi => 10,11-dihydro-LTB4 + ATP + CoA in the cytosol. MAR01263 (EC 6.2.1.3), encoded by ACSL4 or ACSBG1 or ACSL3 or ACSBG2 or SLC27A2 or ACSL1 or ACSL6 or ACSL5 or MEIKIN. PMID 9784915. Closed in the default model.
- 10,11-dihydro-LTB4-CoA + AMP + PPi => 10,11-dihydro-LTB4 + ATP + CoA in the endoplasmic reticulum. MAR01265 (EC 6.2.1.3), encoded by ACSL4 or ACSBG1 or ACSL3 or ACSBG2 or SLC27A2 or ACSL1 or ACSL6 or ACSL5 or MEIKIN. PMID 9784915. Closed in the default model.
- 10,11-dihydro-LTB4 + H+ + NADPH + O2 => 20-OH-10,11-dihydro-LTB4 + H2O + NADP+ in the endoplasmic reticulum. MAR01235 (EC 1.14.13.30), encoded by CYP4F11 or CYP4F22 or CYP4F2 or CYP4F8 or CYP4F3. PMID 9862787, 8244977. Closed in the default model.
- 20-OH-10,11-dihydro-LTB4 + H+ + NADPH + O2 => 10,11-dihydro-20-dihydroxy-LTB4 + H2O + NADP+ in the endoplasmic reticulum. MAR01237 (EC 1.14.13.30), encoded by CYP4F11 or CYP4F22 or CYP4F2 or CYP4F8 or CYP4F3. PMID 9862787, 8244977. Closed in the default model.
- 10,11-dihydro-20-dihydroxy-LTB4 + H+ + NADPH + O2 => 10,11-dihydro-20-trihydroxy-LTB4 + H2O + NADP+ in the endoplasmic reticulum. MAR01239 (EC 1.14.13.30), encoded by CYP4F11 or CYP4F22 or CYP4F2 or CYP4F8 or CYP4F3. PMID 9862787, 8244977. Closed in the default model.
- 10,11-dihydro-LTB4-CoA + AMP + PPi => 10,11-dihydro-LTB4 + ATP + CoA in the peroxisome. MAR01266 (EC 6.2.1.3), encoded by ACSL4 or ACSBG1 or ACSL3 or ACSBG2 or SLC27A2 or ACSL1 or ACSL6 or ACSL5 or MEIKIN. PMID 9784915. Closed in the default model.
- 10,11-dihydro-LTB4-CoA + O2 => 5(S),12(R)-dihydroxy-eicosa-2,8-trans-6,14-cis-tetraenoyl-CoA + H2O2 in the mitochondria. MAR01270 (EC 1.3.3.6), encoded by ACOX3 or ACOX1. PMID 11368003, 9862787.
- 5(S),12(R)-dihydroxy-eicosa-2,8-trans-6,14-cis-tetraenoyl-CoA + H2O => 3(S),5(S),12(R)-trihydroxy-eicosa-8-trans-6,14-cis-trienoyl-CoA in the mitochondria. MAR01272 (EC 4.2.1.17), encoded by HADHA and EHHADH and ECHS1. PMID 11368003, 9862787.
- 3(S),5(S),12(R)-trihydroxy-eicosa-8-trans-6,14-cis-trienoyl-CoA + NAD+ => 3-oxo-5(S),12(R)-dihydroxy-eicosa-8-trans-6,14-cis-trienoyl-CoA + H+ + NADH in the mitochondria. MAR01274 (EC 1.1.1.35, 1.1.1.211), encoded by HSD17B10 and HADHA and HADH. PMID 11368003, 9862787.
- 3-oxo-5(S),12(R)-dihydroxy-eicosa-8-trans-6,14-cis-trienoyl-CoA + CoA => 3(S),10(R)-OH-octadeca-6-trans-4,12-cis-trienoyl-CoA + acetyl-CoA in the mitochondria. MAR01276 (EC 2.3.1.16, 1.1.1.211), encoded by HADHA and HADHB and ACAA2. PMID 9862787, 11368003.
- 3(S),10(R)-OH-octadeca-6-trans-4,12-cis-trienoyl-CoA + H2O => 3(S),10(R)-OH-octadeca-6-trans-4,12-cis-trienoate + CoA + H+ in the mitochondria. MAR01278 (EC 3.1.2.2), encoded by ACOT7 or ACOT2 or BAAT or ACOT4 or ACOT1 or ACOT6. PMID 11673457.
- 10,11-dihydro-LTB4-CoA + O2 => 5(S),12(R)-dihydroxy-eicosa-2,8-trans-6,14-cis-tetraenoyl-CoA + H2O2 in the peroxisome. MAR01271 (EC 1.3.3.6), encoded by ACOX3 or ACOX1. PMID 11368003, 9862787.
- 5(S),12(R)-dihydroxy-eicosa-2,8-trans-6,14-cis-tetraenoyl-CoA + H2O => 3(S),5(S),12(R)-trihydroxy-eicosa-8-trans-6,14-cis-trienoyl-CoA in the peroxisome. MAR01273 (EC 4.2.1.17), encoded by HADHA and EHHADH and ECI1 and ECI2. PMID 11368003, 9862787.
- 3(S),5(S),12(R)-trihydroxy-eicosa-8-trans-6,14-cis-trienoyl-CoA + NAD+ => 3-oxo-5(S),12(R)-dihydroxy-eicosa-8-trans-6,14-cis-trienoyl-CoA + H+ + NADH in the peroxisome. MAR01275 (EC 1.1.1.35, 1.1.1.211), encoded by ACAA1 and EHHADH and HSD17B4. PMID 11368003, 9862787.
- 3-oxo-5(S),12(R)-dihydroxy-eicosa-8-trans-6,14-cis-trienoyl-CoA + CoA => 3(S),10(R)-OH-octadeca-6-trans-4,12-cis-trienoyl-CoA + acetyl-CoA in the peroxisome. MAR01277 (EC 2.3.1.16), encoded by ACAA1 and MYO5B. PMID 9862787, 11368003.
- 3(S),10(R)-OH-octadeca-6-trans-4,12-cis-trienoyl-CoA + H2O => 3(S),10(R)-OH-octadeca-6-trans-4,12-cis-trienoate + CoA + H+ in the peroxisome. MAR01279 (EC 3.1.2.2), encoded by ACOT7 or ACOT2 or BAAT or ACOT4 or ACOT1 or ACOT6. PMID 11673457.
- 10,11-dihydro-12-epi-LTB4 + NADP+ => 10,11-dihydro-12-oxo-LTB4 + H+ + NADPH in the mitochondria. MAR01281 (EC 1.1.1.184), encoded by DHRS4 or CBR1 or CBR3. Closed in the default model.
- 10,11-dihydro-12-epi-LTB4 => 10,11-dihydro-LTB4 in the cytosol. MAR01285, no gene assigned. PMID 9862787, 8244977. Closed in the default model.
- H+ + leukotriene E4 + NADPH + O2 => 20-hydroxy-LTE4 + H2O + NADP+ in the peroxisome. MAR01287 (EC 1.14.13.34), no gene assigned. PMID 12054595.
- 20-hydroxy-LTE4 + NAD+ => 20-oxo-LTE4 + H+ + NADH in the peroxisome. MAR01288 (EC 1.1.1.1), encoded by ADHFE1 or ADH6 or ADH1A or ADH7 or ADH1B or ADH5 or ADH4 or ADH1C. PMID 12054595.
- 20-oxo-LTE4 + H2O + NAD+ => 20-COOH-LTE4 + 2 H+ + NADH in the peroxisome. MAR01289 (EC 1.2.1.3), encoded by ALDH3A2 or ALDH2 or ALDH1B1 or ALDH9A1 or ALDH7A1. PMID 12054595.
- 20-COOH-LTE4-CoA + AMP + PPi <=> 20-COOH-LTE4 + ATP + CoA in the peroxisome. MAR01290 (EC 6.2.1.3), encoded by ACSL4 or ACSBG1 or ACSL3 or ACSBG2 or SLC27A2 or ACSL1 or ACSL6 or ACSL5 or MEIKIN. PMID 9784915.
- 20-COOH-LTE4-CoA + O2 => (18E)-20-oxo-20-CoA-LTE4 + H2O2 in the peroxisome. MAR01291 (EC 1.3.3.6), encoded by ACOX3 or ACOX1. PMID 12054595.
- (18E)-20-oxo-20-CoA-LTE4 + H2O => 18(R)-hydroxy-20-oxo-20-CoA-LTE4 in the peroxisome. MAR01292 (EC 4.2.1.17), encoded by HADHA and EHHADH and ECI1 and ECI2. PMID 12054595.
- 18(R)-hydroxy-20-oxo-20-CoA-LTE4 + NAD+ => 20-COOH-18-oxo-LTE4-CoA + H+ + NADH in the peroxisome. MAR01293 (EC 1.1.1.35, 1.1.1.211), encoded by ACAA1 and EHHADH and HSD17B4. PMID 12054595, 12054595.
- 20-COOH-18-oxo-LTE4-CoA + CoA => acetyl-CoA + omega-COOH-dinor-LTE4-CoA in the peroxisome. MAR01294 (EC 2.3.1.16), encoded by ACAA1 and MYO5B. PMID 12054595.
- 18-COOH-LTE4 + CoA + H+ <=> H2O + omega-COOH-dinor-LTE4-CoA in the peroxisome. MAR01295 (EC 3.1.2.2), encoded by ACOT7 or ACOT2 or BAAT or ACOT4 or ACOT1 or ACOT6. PMID 11673457.
- O2 + omega-COOH-dinor-LTE4-CoA => 18-COOH-(16E)-dinor-LTE5-CoA + H2O2 in the peroxisome. MAR01296 (EC 1.3.3.6), encoded by ACAA1 or ACOX3 or ACOX1 or ACOX2. PMID 12054595.
- 18-COOH-(15E)-dinor-LTE4-CoA + NADP+ <=> 18-COOH-(16E)-dinor-LTE5-CoA + H+ + NADPH in the peroxisome. MAR01297 (EC 1.3.1.34), encoded by DECR1 or DECR2. PMID 12054595.
- 16e-18-oxo-18-CoA-dinor-LTE4 <=> 18-COOH-(15E)-dinor-LTE4-CoA in the peroxisome. MAR01298 (EC 5.3.3.8), encoded by HADHA and EHHADH and ECI1 and ECI2. PMID 12054595.
- 16e-18-oxo-18-CoA-dinor-LTE4 + H2O => 16(S)-hydroxy-18-oxo-18-CoA-LTE4 in the peroxisome. MAR01299 (EC 4.2.1.17), encoded by HADHA and EHHADH and ECI1 and ECI2. PMID 12054595.
- 16(S)-hydroxy-18-oxo-18-CoA-LTE4 + NAD+ => 16,18-oxo-18-CoA-dinor-LTE4 + H+ + NADH in the peroxisome. MAR01300 (EC 1.1.1.35, 1.1.1.211), encoded by ACAA1 and EHHADH and HSD17B4. PMID 12054595, 12054595.
- 16e-18-oxo-18-CoA-dinor-LTE4 + CoA + H2O => acetyl-CoA + 5 H+ + omega-COOH-tetranor-LTE3-CoA in the peroxisome. MAR01301 (EC 2.3.1.16), encoded by ACAA1 and MYO5B.
- 3 H+ + O2 + omega-COOH-tetranor-LTE3-CoA => (13E)-tetranor-16-oxo-16-CoA-LTE4 + H2O2 in the peroxisome. MAR01303 (EC 1.3.3.6), encoded by ACOX3 or ACOX1.
- (13E)-tetranor-16-oxo-16-CoA-LTE4 + H2O => (13E)-tetranor-16-carboxy-LTE4 + CoA + H+ in the peroxisome. MAR01304 (EC 3.1.2.2), encoded by ACOT7 or ACOT2 or BAAT or ACOT4 or ACOT1 or ACOT6. PMID 11673457.